# Integrated stress response (ISR) signaling pathway - Mycoplasmoides pneumoniae M129-B7
KEGG pathway mpb04156
Organism: Mycoplasmoides pneumoniae M129-B7 (Prokaryotes > Bacteria > Mycoplasmatota > Mycoplasmoides)
Derived from the reference map by orthology, which does not show that the pathway is active here.
Class: Cellular Processes > Cell growth and death

Genes:
  dnaK (C985_0441): molecular chaperone DnaK [K04043]
  C985_0584: chaperonin [K04077; EC 5.6.1.7]
